Path2Models BMID000000140735: Limonene and pinene degradation
Organism: Alicyclobacillus acidocaldarius subsp. acidocaldarius (strain ATCC 27009 / DSM 446 / 104-1A)
1 reaction and 3 genes.
The model assigns no subsystems; reactions are grouped by the KEGG pathway of their KEGG reaction, so a group may be only a fragment of its pathway. Arrows are two-way because the pipeline did not curate directions.

1. Aldehyde:NAD+ oxidoreductase, EC 1.2.1.3
   H2O + perillyl aldehyde + NAD(+) ⇌ 2 H(+) + NADH(2-) + perillate  (intracellular)
   Genes: Aaci_0316 or Aaci_0749 or Aaci_1057
   KEGG R06366

Genes: Aaci_0316, Aaci_0749, Aaci_1057